One subsystem of AGORA2 Escherichia coli KTE198, a genome-scale metabolic model of Escherichia coli KTE198, version 2.01: 1153 reactions (part 1 of 6).

- 1,5-Diaminopentane [extracellular space] <=> 1,5-Diaminopentane [periplasm]. 1,5-Diaminopentane diffusion extracellular to periplasm, no gene assigned.
- 1,5-Diaminopentane [cytosol] + H+ [periplasm] + L-lysine [periplasm] <=> 1,5-Diaminopentane [periplasm] + H+ [cytosol] + L-lysine [cytosol]. Lysine/Cadaverine antiporter, periplasmatic, no gene assigned.
- H+ [periplasm] + L-lysine [periplasm] <=> H+ [cytosol] + L-lysine [cytosol]. L-lysine reversible transport via proton symport, periplasmatic, no gene assigned.
- H+ [periplasm] + L-lysine [cytosol] => H+ [cytosol] + L-lysine [periplasm]. L-lysine transport out via proton antiport (cytoplasm to extracellular), periplasmatic, no gene assigned.
- L-lysine [extracellular space] <=> L-lysine [periplasm]. L-lysine diffusion extracellular to periplasm, no gene assigned.
- 1,5-Diaminopentane [cytosol] => 1,5-Diaminopentane [periplasm]. 1,5-Diaminopentane (cadaverine) export, periplasmatic, no gene assigned.
- 1-hydroxy S-ibuprofen-glucuronide [extracellular space] <=> 1-hydroxy S-ibuprofen-glucuronide [periplasm]. 1-hydroxy S-ibuprofen-glucuronide diffusion extracellular to periplasm, no gene assigned.
- 1-hydroxy S-ibuprofen-glucuronide [periplasm] + H+ [periplasm] => 1-hydroxy S-ibuprofen-glucuronide [cytosol] + H+ [cytosol]. Glucuronate transport in via proton symport (in),1-hydroxy S-ibuprofen-glucuronide, periplasmatic, no gene assigned.
- 1-hydroxy S-ibuprofen [cytosol] => 1-hydroxy S-ibuprofen [periplasm]. beta-glucuronidase reaction product export,1-hydroxy S-ibuprofen, periplasmatic, no gene assigned.
- 1-hydroxy S-ibuprofen [extracellular space] <=> 1-hydroxy S-ibuprofen [periplasm]. 1-hydroxy S-ibuprofen diffusion extracellular to periplasm, no gene assigned.
- 1-OH-midazolam-glucuronide [extracellular space] <=> 1-OH-midazolam-glucuronide [periplasm]. 1-OH-midazolam-glucuronide diffusion extracellular to periplasm, no gene assigned.
- 1-OH-midazolam-glucuronide [periplasm] + H+ [periplasm] => 1-OH-midazolam-glucuronide [cytosol] + H+ [cytosol]. Glucuronate transport in via proton symport 1-OH-midazolam-glucuronide, periplasmatic, no gene assigned.
- 1-OH-midazolam [cytosol] => 1-OH-midazolam [periplasm]. beta-glucuronidase reaction product export 1-OH-midazolam, periplasmatic, no gene assigned.
- 1-OH-midazolam [extracellular space] <=> 1-OH-midazolam [periplasm]. 1-OH-midazolam diffusion extracellular to periplasm, no gene assigned.
- 2-Dehydro-3-deoxy-D-gluconate [extracellular space] <=> 2-Dehydro-3-deoxy-D-gluconate [periplasm]. 2-Dehydro-3-deoxy-D-gluconate diffusion extracellular to periplasm, no gene assigned.
- 2-Dehydro-3-deoxy-D-gluconate [periplasm] + H+ [periplasm] <=> 2-Dehydro-3-deoxy-D-gluconate [cytosol] + H+ [cytosol]. 2-dehydro-3-deoxy-D-gluconate transport via proton symport, reversible, periplasmatic, no gene assigned.
- 2-Demethylmenaquinone 8 [extracellular space] <=> 2-Demethylmenaquinone 8 [periplasm]. 2-Demethylmenaquinone 8 diffusion extracellular to periplasm, no gene assigned.
- 2-Demethylmenaquinone 8 [periplasm] + ATP [cytosol] + H2O [cytosol] => 2-Demethylmenaquinone 8 [cytosol] + ADP [cytosol] + H+ [cytosol] + phosphate [cytosol]. 2-Demethylmenaquinone 8 uptake via ABC transporter, periplasmatic, no gene assigned.
- 2-hydroxy-atorvastatin-acyl-glucuronide [extracellular space] <=> 2-hydroxy-atorvastatin-acyl-glucuronide [periplasm]. 2-hydroxy-atorvastatin-acyl-glucuronide diffusion extracellular to periplasm, no gene assigned.
- 2-hydroxy-atorvastatin-acyl-glucuronide [periplasm] + H+ [periplasm] => 2-hydroxy-atorvastatin-acyl-glucuronide [cytosol] + H+ [cytosol]. Glucuronate transport in via proton symport 2-hydroxy-atorvastatin-acyl-glucuronide, periplasmatic, no gene assigned.
- 2-hydroxy-atorvastatin-acid / ortho-hydroxy-atorvastatin acid [cytosol] => 2-hydroxy-atorvastatin-acid / ortho-hydroxy-atorvastatin acid [periplasm]. beta-glucuronidase reaction product export 2-hydroxy-atorvastatin-acid / ortho-hydroxy-atorvastatin acid, periplasmatic, no gene assigned.
- 2-hydroxy-atorvastatin-acid / ortho-hydroxy-atorvastatin acid [extracellular space] <=> 2-hydroxy-atorvastatin-acid / ortho-hydroxy-atorvastatin acid [periplasm]. 2-hydroxy-atorvastatin-acid / ortho-hydroxy-atorvastatin acid diffusion extracellular to periplasm, no gene assigned.
- 2-hydroxy-atorvastatin-lactone-glucuronide [extracellular space] <=> 2-hydroxy-atorvastatin-lactone-glucuronide [periplasm]. 2-hydroxy-atorvastatin-lactone-glucuronide diffusion extracellular to periplasm, no gene assigned.
- 2-hydroxy-atorvastatin-lactone-glucuronide [periplasm] + H+ [periplasm] => 2-hydroxy-atorvastatin-lactone-glucuronide [cytosol] + H+ [cytosol]. Glucuronate transport in via proton symport 2-hydroxy-atorvastatin-lactone-glucuronide, periplasmatic, no gene assigned.
- 2-hydroxy-atorvastatin-lactone / ortho-hydroxy-atorvastatin lactone [cytosol] => 2-hydroxy-atorvastatin-lactone / ortho-hydroxy-atorvastatin lactone [periplasm]. beta-glucuronidase reaction product export 2-hydroxy-atorvastatin-lactone / ortho-hydroxy-atorvastatin lactone, periplasmatic, no gene assigned.
- 2-hydroxy-atorvastatin-lactone / ortho-hydroxy-atorvastatin lactone [extracellular space] <=> 2-hydroxy-atorvastatin-lactone / ortho-hydroxy-atorvastatin lactone [periplasm]. 2-hydroxy-atorvastatin-lactone / ortho-hydroxy-atorvastatin lactone diffusion extracellular to periplasm, no gene assigned.
- 2-hydroxy S-ibuprofen-glucuronide [extracellular space] <=> 2-hydroxy S-ibuprofen-glucuronide [periplasm]. 2-hydroxy S-ibuprofen-glucuronide diffusion extracellular to periplasm, no gene assigned.
- 2-hydroxy S-ibuprofen-glucuronide [periplasm] + H+ [periplasm] => 2-hydroxy S-ibuprofen-glucuronide [cytosol] + H+ [cytosol]. Glucuronate transport in via proton symport (in),2-hydroxy S-ibuprofen-glucuronide, periplasmatic, no gene assigned.
- 2-hydroxy-S-ibuprofen [cytosol] => 2-hydroxy-S-ibuprofen [periplasm]. beta-glucuronidase reaction product export,2-hydroxy-S-ibuprofen, periplasmatic, no gene assigned.
- 2-hydroxy-S-ibuprofen [extracellular space] <=> 2-hydroxy-S-ibuprofen [periplasm]. 2-hydroxy-S-ibuprofen diffusion extracellular to periplasm, no gene assigned.
- 2-Hydroxyphenylacetate [extracellular space] <=> 2-Hydroxyphenylacetate [periplasm]. 2-Hydroxyphenylacetate diffusion extracellular to periplasm, no gene assigned.
- 2-Hydroxyphenylacetate [periplasm] + H+ [periplasm] <=> 2-Hydroxyphenylacetate [cytosol] + H+ [cytosol]. 2-Hydroxyphenylacetate transport in via proton symport reversible, periplasmatic, no gene assigned.
- 2-Oxobutanoate [extracellular space] <=> 2-Oxobutanoate [periplasm]. 2-Oxobutanoate diffusion extracellular to periplasm, no gene assigned.
- 2-Oxobutanoate [periplasm] + H+ [periplasm] <=> 2-Oxobutanoate [cytosol] + H+ [cytosol]. 2-Oxobutanoate transport via proton symport, reversible, periplasmatic, no gene assigned.
- 2-Hydroxy Carbamazepine Glucuronide [extracellular space] <=> 2-Hydroxy Carbamazepine Glucuronide [periplasm]. 2-Hydroxy Carbamazepine Glucuronide diffusion extracellular to periplasm, no gene assigned.
- 2-Hydroxy Carbamazepine Glucuronide [periplasm] + H+ [periplasm] => 2-Hydroxy Carbamazepine Glucuronide [cytosol] + H+ [cytosol]. Glucuronate transport in via proton symport 2-Hydroxy Carbamazepine Glucuronide, periplasmatic, no gene assigned.
- 2-Hydroxycarbamazepine [cytosol] => 2-Hydroxycarbamazepine [periplasm]. beta-glucuronidase reaction product export 2-Hydroxycarbamazepine, periplasmatic, no gene assigned.
- 2-Hydroxycarbamazepine [extracellular space] <=> 2-Hydroxycarbamazepine [periplasm]. 2-Hydroxycarbamazepine diffusion extracellular to periplasm, no gene assigned.
- 2-Hydroxymetronidazole Glucuronide [extracellular space] <=> 2-Hydroxymetronidazole Glucuronide [periplasm]. 2-Hydroxymetronidazole Glucuronide diffusion extracellular to periplasm, no gene assigned.
- 2-Hydroxymetronidazole Glucuronide [periplasm] + H+ [periplasm] => 2-Hydroxymetronidazole Glucuronide [cytosol] + H+ [cytosol]. Glucuronate transport in via proton symport 2-Hydroxymetronidazole Glucuronide, periplasmatic, no gene assigned.
- 2-Hydroxymetronidazole [cytosol] => 2-Hydroxymetronidazole [periplasm]. beta-glucuronidase reaction product export 2-Hydroxymetronidazole, periplasmatic, no gene assigned.
- 2-Hydroxymetronidazole [extracellular space] <=> 2-Hydroxymetronidazole [periplasm]. 2-Hydroxymetronidazole diffusion extracellular to periplasm, no gene assigned.
- L-dopa [extracellular space] <=> L-dopa [periplasm]. L-dopa diffusion extracellular to periplasm, no gene assigned.
- L-dopa [periplasm] + Dopamine [cytosol] <=> L-dopa [cytosol] + Dopamine [periplasm]. L-Dopa/Dopamine antiport, periplasmatic, no gene assigned.
- Dopamine [extracellular space] <=> Dopamine [periplasm]. Dopamine diffusion extracellular to periplasm, no gene assigned.
- 3-hydroxy S-ibuprofen-glucuronide [extracellular space] <=> 3-hydroxy S-ibuprofen-glucuronide [periplasm]. 3-hydroxy S-ibuprofen-glucuronide diffusion extracellular to periplasm, no gene assigned.
- 3-hydroxy S-ibuprofen-glucuronide [periplasm] + H+ [periplasm] => 3-hydroxy S-ibuprofen-glucuronide [cytosol] + H+ [cytosol]. Glucuronate transport in via proton symport (in),3-hydroxy S-ibuprofen-glucuronide, periplasmatic, no gene assigned.
- 3-hydroxy S-ibuprofen [cytosol] => 3-hydroxy S-ibuprofen [periplasm]. beta-glucuronidase reaction product export,3-hydroxy S-ibuprofen, periplasmatic, no gene assigned.
- 3-hydroxy S-ibuprofen [extracellular space] <=> 3-hydroxy S-ibuprofen [periplasm]. 3-hydroxy S-ibuprofen diffusion extracellular to periplasm, no gene assigned.
- 3-methoxy-acetaminophen [cytosol] => 3-methoxy-acetaminophen [periplasm]. beta-glucuronidase reaction product export 3-methoxy-acetaminophen, periplasmatic, no gene assigned.
- 3-methoxy-acetaminophen [extracellular space] <=> 3-methoxy-acetaminophen [periplasm]. 3-methoxy-acetaminophen diffusion extracellular to periplasm, no gene assigned.
- 3-Hydroxy Carbamazepine Glucuronide [extracellular space] <=> 3-Hydroxy Carbamazepine Glucuronide [periplasm]. 3-Hydroxy Carbamazepine Glucuronide diffusion extracellular to periplasm, no gene assigned.
- 3-Hydroxy Carbamazepine Glucuronide [periplasm] + H+ [periplasm] => 3-Hydroxy Carbamazepine Glucuronide [cytosol] + H+ [cytosol]. Glucuronate transport in via proton symport 3-Hydroxy Carbamazepine Glucuronide, periplasmatic, no gene assigned.
- 3-Hydroxycarbamazepine [cytosol] => 3-Hydroxycarbamazepine [periplasm]. beta-glucuronidase reaction product export 3-Hydroxycarbamazepine, periplasmatic, no gene assigned.
- 3-Hydroxycarbamazepine [extracellular space] <=> 3-Hydroxycarbamazepine [periplasm]. 3-Hydroxycarbamazepine diffusion extracellular to periplasm, no gene assigned.
- 3-Hydroxydesloratadine Glucuronide [extracellular space] <=> 3-Hydroxydesloratadine Glucuronide [periplasm]. 3-Hydroxydesloratadine Glucuronide diffusion extracellular to periplasm, no gene assigned.
- 3-Hydroxydesloratadine Glucuronide [periplasm] + H+ [periplasm] => 3-Hydroxydesloratadine Glucuronide [cytosol] + H+ [cytosol]. Glucuronate transport in via proton symport 3-Hydroxydesloratadine Glucuronide, periplasmatic, no gene assigned.
- 3-Hydroxydesloratadine [cytosol] => 3-Hydroxydesloratadine [periplasm]. beta-glucuronidase reaction product export 3-Hydroxydesloratadine, periplasmatic, no gene assigned.
- 3-Hydroxydesloratadine [extracellular space] <=> 3-Hydroxydesloratadine [periplasm]. 3-Hydroxydesloratadine diffusion extracellular to periplasm, no gene assigned.
- 3-Hydroxy N-Desethylamiodarone Glucuronide (3-Hydroxy_MDEA_Glc) (M15) [extracellular space] <=> 3-Hydroxy N-Desethylamiodarone Glucuronide (3-Hydroxy_MDEA_Glc) (M15) [periplasm]. 3-Hydroxy N-Desethylamiodarone Glucuronide (3-Hydroxy_MDEA_Glc) (M15) diffusion extracellular to periplasm, no gene assigned.
- 3-Hydroxy N-Desethylamiodarone Glucuronide (3-Hydroxy_MDEA_Glc) (M15) [periplasm] + H+ [periplasm] => 3-Hydroxy N-Desethylamiodarone Glucuronide (3-Hydroxy_MDEA_Glc) (M15) [cytosol] + H+ [cytosol]. Glucuronate transport in via proton symport 3-Hydroxy N-Desethylamiodarone Glucuronide (3-Hydroxy_MDEA_Glc) (M15), periplasmatic, no gene assigned.
- 3-Hydroxy N-Desethylamiodarone (3-Hydroxy_MDEA) (M8) [cytosol] => 3-Hydroxy N-Desethylamiodarone (3-Hydroxy_MDEA) (M8) [periplasm]. beta-glucuronidase reaction product export 3-Hydroxy N-Desethylamiodarone (3-Hydroxy_MDEA) (M8), periplasmatic, no gene assigned.
- 3-Hydroxy N-Desethylamiodarone (3-Hydroxy_MDEA) (M8) [extracellular space] <=> 3-Hydroxy N-Desethylamiodarone (3-Hydroxy_MDEA) (M8) [periplasm]. 3-Hydroxy N-Desethylamiodarone (3-Hydroxy_MDEA) (M8) diffusion extracellular to periplasm, no gene assigned.
- 3-Hydroxymorphinan O-Glucuronide [extracellular space] <=> 3-Hydroxymorphinan O-Glucuronide [periplasm]. 3-Hydroxymorphinan O-Glucuronide diffusion extracellular to periplasm, no gene assigned.
- 3-Hydroxymorphinan O-Glucuronide [periplasm] + H+ [periplasm] => 3-Hydroxymorphinan O-Glucuronide [cytosol] + H+ [cytosol]. Glucuronate transport in via proton symport 3-Hydroxymorphinan O-Glucuronide, periplasmatic, no gene assigned.
- 3-Hydroxymorphinan [cytosol] => 3-Hydroxymorphinan [periplasm]. beta-glucuronidase reaction product export 3-Hydroxymorphinan, periplasmatic, no gene assigned.
- 3-Hydroxymorphinan [extracellular space] <=> 3-Hydroxymorphinan [periplasm]. 3-Hydroxymorphinan diffusion extracellular to periplasm, no gene assigned.
- 4-Aminobutanoate [extracellular space] <=> 4-Aminobutanoate [periplasm]. 4-Aminobutanoate diffusion extracellular to periplasm, no gene assigned.
- 4-Aminobutanoate [periplasm] + H+ [periplasm] => 4-Aminobutanoate [cytosol] + H+ [cytosol]. 4-aminobutyrate reversible transport in via proton symport, irreversible, periplasmatic, no gene assigned.
- 4-Aminobutanoate [cytosol] + L-glutamate [periplasm] <=> 4-Aminobutanoate [periplasm] + L-glutamate [cytosol]. 4-aminobutyrate/glutamate antiport, periplasmatic, no gene assigned.
- 4-Aminobenzoate [extracellular space] <=> 4-Aminobenzoate [periplasm]. 4-Aminobenzoate diffusion extracellular to periplasm, no gene assigned.
- 4-Aminobenzoate [periplasm] + H+ [periplasm] => 4-Aminobenzoate [cytosol] + H+ [cytosol]. 4-aminobenzoic acid transport via proton symport, periplasmatic, no gene assigned.
- 4-Dehydroxytempol 1-O-Glucuronide [extracellular space] <=> 4-Dehydroxytempol 1-O-Glucuronide [periplasm]. 4-Dehydroxytempol 1-O-Glucuronide diffusion extracellular to periplasm, no gene assigned.
- 4-Dehydroxytempol 1-O-Glucuronide [periplasm] + H+ [periplasm] => 4-Dehydroxytempol 1-O-Glucuronide [cytosol] + H+ [cytosol]. Glucuronate transport in via proton symport 4-Dehydroxytempol 1-O-Glucuronide, periplasmatic, no gene assigned.
- 4-Dehydroxytempol [cytosol] => 4-Dehydroxytempol [periplasm]. beta-glucuronidase reaction product export 4-Dehydroxytempol, periplasmatic, no gene assigned.
- 4-Dehydroxytempol [extracellular space] <=> 4-Dehydroxytempol [periplasm]. 4-Dehydroxytempol diffusion extracellular to periplasm, no gene assigned.
- 4-OH-midazolam-glucuronide [extracellular space] <=> 4-OH-midazolam-glucuronide [periplasm]. 4-OH-midazolam-glucuronide diffusion extracellular to periplasm, no gene assigned.
- 4-OH-midazolam-glucuronide [periplasm] + H+ [periplasm] => 4-OH-midazolam-glucuronide [cytosol] + H+ [cytosol]. Glucuronate transport in via proton symport 4-OH-midazolam-glucuronide, periplasmatic, no gene assigned.
- 4-OH-midazolam [cytosol] => 4-OH-midazolam [periplasm]. beta-glucuronidase reaction product export 4-OH-midazolam, periplasmatic, no gene assigned.
- 4-OH-midazolam [extracellular space] <=> 4-OH-midazolam [periplasm]. 4-OH-midazolam diffusion extracellular to periplasm, no gene assigned.
- 4-Hydroxydiclofenac Glucuronide [extracellular space] <=> 4-Hydroxydiclofenac Glucuronide [periplasm]. 4-Hydroxydiclofenac Glucuronide diffusion extracellular to periplasm, no gene assigned.
- 4-Hydroxydiclofenac Glucuronide [periplasm] + H+ [periplasm] => 4-Hydroxydiclofenac Glucuronide [cytosol] + H+ [cytosol]. Glucuronate transport in via proton symport 4-Hydroxydiclofenac Glucuronide, periplasmatic, no gene assigned.
- 4-Hydroxydiclofenac [cytosol] => 4-Hydroxydiclofenac [periplasm]. beta-glucuronidase reaction product export 4-Hydroxydiclofenac, periplasmatic, no gene assigned.
- 4-Hydroxydiclofenac [extracellular space] <=> 4-Hydroxydiclofenac [periplasm]. 4-Hydroxydiclofenac diffusion extracellular to periplasm, no gene assigned.
- 4-Hydroxybenzyl Ketoprofen Glucuronide [extracellular space] <=> 4-Hydroxybenzyl Ketoprofen Glucuronide [periplasm]. 4-Hydroxybenzyl Ketoprofen Glucuronide diffusion extracellular to periplasm, no gene assigned.
- 4-Hydroxybenzyl Ketoprofen Glucuronide [periplasm] + H+ [periplasm] => 4-Hydroxybenzyl Ketoprofen Glucuronide [cytosol] + H+ [cytosol]. Glucuronate transport in via proton symport 4-Hydroxybenzyl Ketoprofen Glucuronide, periplasmatic, no gene assigned.
- 4-Hydroxybenzyl Ketoprofen [cytosol] => 4-Hydroxybenzyl Ketoprofen [periplasm]. beta-glucuronidase reaction product export 4-Hydroxybenzyl Ketoprofen, periplasmatic, no gene assigned.
- 4-Hydroxybenzyl Ketoprofen [extracellular space] <=> 4-Hydroxybenzyl Ketoprofen [periplasm]. 4-Hydroxybenzyl Ketoprofen diffusion extracellular to periplasm, no gene assigned.
- 4-Hydroxy Levamisole Glucuronide [extracellular space] <=> 4-Hydroxy Levamisole Glucuronide [periplasm]. 4-Hydroxy Levamisole Glucuronide diffusion extracellular to periplasm, no gene assigned.
- 4-Hydroxy Levamisole Glucuronide [periplasm] + H+ [periplasm] => 4-Hydroxy Levamisole Glucuronide [cytosol] + H+ [cytosol]. Glucuronate transport in via proton symport 4-Hydroxy Levamisole Glucuronide, periplasmatic, no gene assigned.
- 4-Hydroxy Levamisole (M1) [cytosol] => 4-Hydroxy Levamisole (M1) [periplasm]. beta-glucuronidase reaction product export 4-Hydroxy Levamisole (M1), periplasmatic, no gene assigned.
- 4-Hydroxy Levamisole (M1) [extracellular space] <=> 4-Hydroxy Levamisole (M1) [periplasm]. 4-Hydroxy Levamisole (M1) diffusion extracellular to periplasm, no gene assigned.
- 4-Hydroxymethamphetamine Glucuronide [extracellular space] <=> 4-Hydroxymethamphetamine Glucuronide [periplasm]. 4-Hydroxymethamphetamine Glucuronide diffusion extracellular to periplasm, no gene assigned.
- 4-Hydroxymethamphetamine Glucuronide [periplasm] + H+ [periplasm] => 4-Hydroxymethamphetamine Glucuronide [cytosol] + H+ [cytosol]. Glucuronate transport in via proton symport 4-Hydroxymethamphetamine Glucuronide, periplasmatic, no gene assigned.
- 4-Hydroxymethamphetamine [cytosol] => 4-Hydroxymethamphetamine [periplasm]. beta-glucuronidase reaction product export 4-Hydroxymethamphetamine, periplasmatic, no gene assigned.
- 4-Hydroxymethamphetamine [extracellular space] <=> 4-Hydroxymethamphetamine [periplasm]. 4-Hydroxymethamphetamine diffusion extracellular to periplasm, no gene assigned.
- 4-Hydroxypropranolol Glucuronide [extracellular space] <=> 4-Hydroxypropranolol Glucuronide [periplasm]. 4-Hydroxypropranolol Glucuronide diffusion extracellular to periplasm, no gene assigned.
- 4-Hydroxypropranolol Glucuronide [periplasm] + H+ [periplasm] => 4-Hydroxypropranolol Glucuronide [cytosol] + H+ [cytosol]. Glucuronate transport in via proton symport 4-Hydroxypropranolol Glucuronide, periplasmatic, no gene assigned.
- 4-Hydroxypropanolol [cytosol] => 4-Hydroxypropanolol [periplasm]. beta-glucuronidase reaction product export 4-Hydroxypropanolol, periplasmatic, no gene assigned.
- 4-Hydroxypropanolol [extracellular space] <=> 4-Hydroxypropanolol [periplasm]. 4-Hydroxypropanolol diffusion extracellular to periplasm, no gene assigned.
- 4-Hydroxy Triazolam Glucuronide [extracellular space] <=> 4-Hydroxy Triazolam Glucuronide [periplasm]. 4-Hydroxy Triazolam Glucuronide diffusion extracellular to periplasm, no gene assigned.
- 4-Hydroxy Triazolam Glucuronide [periplasm] + H+ [periplasm] => 4-Hydroxy Triazolam Glucuronide [cytosol] + H+ [cytosol]. Glucuronate transport in via proton symport 4-Hydroxy Triazolam Glucuronide, periplasmatic, no gene assigned.
- 4-Hydroxytriazolam [cytosol] => 4-Hydroxytriazolam [periplasm]. beta-glucuronidase reaction product export 4-Hydroxytriazolam, periplasmatic, no gene assigned.
- 4-Hydroxytriazolam [extracellular space] <=> 4-Hydroxytriazolam [periplasm]. 4-Hydroxytriazolam diffusion extracellular to periplasm, no gene assigned.
- 4-Hydroxyvoriconazole Glucuronide [extracellular space] <=> 4-Hydroxyvoriconazole Glucuronide [periplasm]. 4-Hydroxyvoriconazole Glucuronide diffusion extracellular to periplasm, no gene assigned.
- 4-Hydroxyvoriconazole Glucuronide [periplasm] + H+ [periplasm] => 4-Hydroxyvoriconazole Glucuronide [cytosol] + H+ [cytosol]. Glucuronate transport in via proton symport 4-Hydroxyvoriconazole Glucuronide, periplasmatic, no gene assigned.
- 4-Hydroxyvoriconazole [cytosol] => 4-Hydroxyvoriconazole [periplasm]. beta-glucuronidase reaction product export 4-Hydroxyvoriconazole, periplasmatic, no gene assigned.
- 4-Hydroxyvoriconazole [extracellular space] <=> 4-Hydroxyvoriconazole [periplasm]. 4-Hydroxyvoriconazole diffusion extracellular to periplasm, no gene assigned.
- 5-Aminosalicylic Acid (Mesalamine) [extracellular space] <=> 5-Aminosalicylic Acid (Mesalamine) [periplasm]. 5-aminosalicylic acid (Mesalamine) diffusion extracellular to periplasm, no gene assigned.
- 5-Aminosalicylic Acid (Mesalamine) [periplasm] <=> 5-Aminosalicylic Acid (Mesalamine) [cytosol]. 5-aminosalicylic acid permease, periplasmatic, no gene assigned.
- 5-Fluorouracil [extracellular space] <=> 5-Fluorouracil [periplasm]. 5-Fluorouracil diffusion extracellular to periplasm, no gene assigned.
- 5-Fluorouracil [periplasm] <=> 5-Fluorouracil [cytosol]. 5-Fluorouracil transport via Faciliated Diffusion, periplasmatic, no gene assigned.
- 5-Methyltetrahydrofolate [extracellular space] <=> 5-Methyltetrahydrofolate [periplasm]. 5-Methyltetrahydrofolate diffusion extracellular to periplasm, no gene assigned.
- 5-hydroxy-fluvastatin-glucuronide [extracellular space] <=> 5-hydroxy-fluvastatin-glucuronide [periplasm]. 5-hydroxy-fluvastatin-glucuronide diffusion extracellular to periplasm, no gene assigned.
- 5-hydroxy-fluvastatin-glucuronide [periplasm] + H+ [periplasm] => 5-hydroxy-fluvastatin-glucuronide [cytosol] + H+ [cytosol]. Glucuronate transport in via proton symport 5-hydroxy-fluvastatin-glucuronide, periplasmatic, no gene assigned.
- 5-hydroxy-fluvastatin [cytosol] => 5-hydroxy-fluvastatin [periplasm]. beta-glucuronidase reaction product export 5-hydroxy-fluvastatin, periplasmatic, no gene assigned.
- 5-hydroxy-fluvastatin [extracellular space] <=> 5-hydroxy-fluvastatin [periplasm]. 5-hydroxy-fluvastatin diffusion extracellular to periplasm, no gene assigned.
- 5-Hydroxy-Sulfapyridine-O-Glucuronide [extracellular space] <=> 5-Hydroxy-Sulfapyridine-O-Glucuronide [periplasm]. 5-Hydroxy-Sulfapyridine-O-Glucuronide diffusion extracellular to periplasm, no gene assigned.
- 5-Hydroxy-Sulfapyridine-O-Glucuronide [periplasm] + H+ [periplasm] => 5-Hydroxy-Sulfapyridine-O-Glucuronide [cytosol] + H+ [cytosol]. Glucuronate transport in via proton symport 5-Hydroxy-Sulfapyridine-O-Glucuronide, periplasmatic, no gene assigned.
- 5-Hydroxy-Sulfapyridine [cytosol] => 5-Hydroxy-Sulfapyridine [periplasm]. beta-glucuronidase reaction product export 5-Hydroxy-Sulfapyridine, periplasmatic, no gene assigned.
- 5-Hydroxy-Sulfapyridine [extracellular space] <=> 5-Hydroxy-Sulfapyridine [periplasm]. 5-Hydroxy-Sulfapyridine diffusion extracellular to periplasm, no gene assigned.
- 6-beta-OH-gliclazide-glucuronide [extracellular space] <=> 6-beta-OH-gliclazide-glucuronide [periplasm]. 6-beta-OH-gliclazide-glucuronide diffusion extracellular to periplasm, no gene assigned.
- 6-beta-OH-gliclazide-glucuronide [periplasm] + H+ [periplasm] => 6-beta-OH-gliclazide-glucuronide [cytosol] + H+ [cytosol]. Glucuronate transport in via proton symport 6-beta-OH-gliclazide-glucuronide, periplasmatic, no gene assigned.
- 6-beta-OH-gliclazide [cytosol] => 6-beta-OH-gliclazide [periplasm]. beta-glucuronidase reaction product export 6-beta-OH-gliclazide, periplasmatic, no gene assigned.
- 6-beta-OH-gliclazide [extracellular space] <=> 6-beta-OH-gliclazide [periplasm]. 6-beta-OH-gliclazide diffusion extracellular to periplasm, no gene assigned.
- 6-hydroxy-fluvastatin-glucuronide [extracellular space] <=> 6-hydroxy-fluvastatin-glucuronide [periplasm]. 6-hydroxy-fluvastatin-glucuronide diffusion extracellular to periplasm, no gene assigned.
- 6-hydroxy-fluvastatin-glucuronide [periplasm] + H+ [periplasm] => 6-hydroxy-fluvastatin-glucuronide [cytosol] + H+ [cytosol]. Glucuronate transport in via proton symport 6-hydroxy-fluvastatin-glucuronide, periplasmatic, no gene assigned.
- 6-hydroxy-fluvastatin [cytosol] => 6-hydroxy-fluvastatin [periplasm]. beta-glucuronidase reaction product export 6-hydroxy-fluvastatin, periplasmatic, no gene assigned.
- 6-hydroxy-fluvastatin [extracellular space] <=> 6-hydroxy-fluvastatin [periplasm]. 6-hydroxy-fluvastatin diffusion extracellular to periplasm, no gene assigned.
- 7-Aminoclonazepam [extracellular space] <=> 7-Aminoclonazepam [periplasm]. 7-Aminoclonazepam diffusion extracellular to periplasm, no gene assigned.
- 7-beta-OH-gliclazide-glucuronide [extracellular space] <=> 7-beta-OH-gliclazide-glucuronide [periplasm]. 7-beta-OH-gliclazide-glucuronide diffusion extracellular to periplasm, no gene assigned.
- 7-beta-OH-gliclazide-glucuronide [periplasm] + H+ [periplasm] => 7-beta-OH-gliclazide-glucuronide [cytosol] + H+ [cytosol]. Glucuronate transport in via proton symport (in),7-beta-OH-gliclazide-glucuronide, periplasmatic, no gene assigned.
- 7-beta-OH-gliclazide [cytosol] => 7-beta-OH-gliclazide [periplasm]. beta-glucuronidase reaction product export,7-beta-OH-gliclazide, periplasmatic, no gene assigned.
- 7-beta-OH-gliclazide [extracellular space] <=> 7-beta-OH-gliclazide [periplasm]. 7-beta-OH-gliclazide diffusion extracellular to periplasm, no gene assigned.
- 7-Dehydrochenodeoxycholate [extracellular space] <=> 7-Dehydrochenodeoxycholate [periplasm]. 7-Dehydrochenodeoxycholate diffusion extracellular to periplasm, no gene assigned.
- 3alpha,12alpha-Dihydroxy-7-oxo-5beta-cholanate [extracellular space] <=> 3alpha,12alpha-Dihydroxy-7-oxo-5beta-cholanate [periplasm]. 3alpha,12alpha-Dihydroxy-7-oxo-5beta-cholanate diffusion extracellular to periplasm, no gene assigned.
- 3alpha,12alpha-Dihydroxy-7-oxo-5beta-cholanate [periplasm] + H+ [periplasm] <=> 3alpha,12alpha-Dihydroxy-7-oxo-5beta-cholanate [cytosol] + H+ [cytosol]. Bile acid transport, 7-Dehydrocholate, periplasmatic, no gene assigned.
- 7-hydroxy-Efavirenz Glucuronide [extracellular space] <=> 7-hydroxy-Efavirenz Glucuronide [periplasm]. 7-hydroxy-Efavirenz Glucuronide diffusion extracellular to periplasm, no gene assigned.
- 7-hydroxy-Efavirenz Glucuronide [periplasm] + H+ [periplasm] => 7-hydroxy-Efavirenz Glucuronide [cytosol] + H+ [cytosol]. Glucuronate transport in via proton symport 7-hydroxy-Efavirenz Glucuronide, periplasmatic, no gene assigned.
- 7-hydroxy-Efavirenz [cytosol] => 7-hydroxy-Efavirenz [periplasm]. beta-glucuronidase reaction product export 7-hydroxy-Efavirenz, periplasmatic, no gene assigned.
- 7-hydroxy-Efavirenz [extracellular space] <=> 7-hydroxy-Efavirenz [periplasm]. 7-hydroxy-Efavirenz diffusion extracellular to periplasm, no gene assigned.
- 8,14-Dihydroxyefavirenz Glucuronide [extracellular space] <=> 8,14-Dihydroxyefavirenz Glucuronide [periplasm]. 8,14-Dihydroxyefavirenz Glucuronide diffusion extracellular to periplasm, no gene assigned.
- 8,14-Dihydroxyefavirenz Glucuronide [periplasm] + H+ [periplasm] => 8,14-Dihydroxyefavirenz Glucuronide [cytosol] + H+ [cytosol]. Glucuronate transport in via proton symport 8 14-Dihydroxyefavirenz Glucuronide, periplasmatic, no gene assigned.
- 8,14-Dihydroxyefavirenz [cytosol] => 8,14-Dihydroxyefavirenz [periplasm]. beta-glucuronidase reaction product export 8 14-Dihydroxyefavirenz, periplasmatic, no gene assigned.
- 8,14-Dihydroxyefavirenz [extracellular space] <=> 8,14-Dihydroxyefavirenz [periplasm]. 8,14-Dihydroxyefavirenz diffusion extracellular to periplasm, no gene assigned.
- 8-hydroxy-Efavirenz Glucuronide [extracellular space] <=> 8-hydroxy-Efavirenz Glucuronide [periplasm]. 8-hydroxy-Efavirenz Glucuronide diffusion extracellular to periplasm, no gene assigned.
- 8-hydroxy-Efavirenz Glucuronide [periplasm] + H+ [periplasm] => 8-hydroxy-Efavirenz Glucuronide [cytosol] + H+ [cytosol]. Glucuronate transport in via proton symport 8-hydroxy-Efavirenz Glucuronide, periplasmatic, no gene assigned.
- 8-hydroxy-Efavirenz [cytosol] => 8-hydroxy-Efavirenz [periplasm]. beta-glucuronidase reaction product export 8-hydroxy-Efavirenz, periplasmatic, no gene assigned.
- 8-hydroxy-Efavirenz [extracellular space] <=> 8-hydroxy-Efavirenz [periplasm]. 8-hydroxy-Efavirenz diffusion extracellular to periplasm, no gene assigned.
- N-Acetyl-5-Aminosalicylic Acid [cytosol] <=> N-Acetyl-5-Aminosalicylic Acid [periplasm]. N-Acetyl-5-Aminosalicylic Acid permease, periplasmatic, no gene assigned.
- N-Acetyl-5-Aminosalicylic Acid [extracellular space] <=> N-Acetyl-5-Aminosalicylic Acid [periplasm]. N-Acetyl-5-Aminosalicylic Acid diffusion extracellular to periplasm, no gene assigned.
- Acetoacetate [extracellular space] <=> Acetoacetate [periplasm]. acetoacetate diffusion extracellular to periplasm, no gene assigned.
- Acetoacetate [periplasm] + H+ [periplasm] <=> Acetoacetate [cytosol] + H+ [cytosol]. Acetoacetate Transport via Proton Symport, periplasmatic, no gene assigned.
- Acetaldehyde [extracellular space] <=> Acetaldehyde [periplasm]. acetaldehyde diffusion extracellular to periplasm, no gene assigned.
- Acetaldehyde [periplasm] <=> Acetaldehyde [cytosol]. Acetaldehyde Reversible Transport, periplasmatic, no gene assigned.
- N-acetyl-D-glucosamine [extracellular space] <=> N-acetyl-D-glucosamine [periplasm]. N-acetyl-D-glucosamine diffusion extracellular to periplasm, no gene assigned.
- N-acetyl-D-glucosamine [periplasm] + Phosphoenolpyruvate [cytosol] => N-acetyl-D-glucosamine 6-phosphate(2-) [cytosol] + Pyruvate [cytosol]. N-Acetyl-D-glucosamine transport via PEP:Pyr PTS, periplasmatic, no gene assigned.
- N-Acetylisoniazid [cytosol] <=> N-Acetylisoniazid [periplasm]. N-Acetylisoniazid permease, periplasmatic, no gene assigned.
- N-Acetylisoniazid [extracellular space] <=> N-Acetylisoniazid [periplasm]. N-Acetylisoniazid diffusion extracellular to periplasm, no gene assigned.
- Acetaminophen glucuronide [extracellular space] <=> Acetaminophen glucuronide [periplasm]. Acetaminophen glucuronide diffusion extracellular to periplasm, no gene assigned.
- Acetaminophen glucuronide [periplasm] + H+ [periplasm] => Acetaminophen glucuronide [cytosol] + H+ [cytosol]. Glucuronate transport in via proton symport Acetaminophen glucuronide, periplasmatic, no gene assigned.
- Acetaminophen Glucuronide [extracellular space] <=> Acetaminophen Glucuronide [periplasm]. Acetaminophen Glucuronide diffusion extracellular to periplasm, no gene assigned.
- Acetaminophen Glucuronide [periplasm] + H+ [periplasm] => Acetaminophen Glucuronide [cytosol] + H+ [cytosol]. Glucuronate transport in via proton symport Acetaminophen Glucuronide, periplasmatic, no gene assigned.
- acetaminophen/ paracetamol [cytosol] => acetaminophen/ paracetamol [periplasm]. beta-glucuronidase reaction product export Acetaminophen, periplasmatic, no gene assigned.
- acetaminophen/ paracetamol [extracellular space] <=> acetaminophen/ paracetamol [periplasm]. acetaminophen/ paracetamol diffusion extracellular to periplasm, no gene assigned.
- Acetyl 4-Aminobenzoylglycine Glucuronide [extracellular space] <=> Acetyl 4-Aminobenzoylglycine Glucuronide [periplasm]. Acetyl 4-Aminobenzoylglycine Glucuronide diffusion extracellular to periplasm, no gene assigned.
- Acetyl 4-Aminobenzoylglycine Glucuronide [periplasm] + H+ [periplasm] => Acetyl 4-Aminobenzoylglycine Glucuronide [cytosol] + H+ [cytosol]. Glucuronate transport in via proton symport Acetyl 4-Aminobenzoylglycine Glucuronide, periplasmatic, no gene assigned.
- Acetyl 4-Aminobenzoylglycine [cytosol] => Acetyl 4-Aminobenzoylglycine [periplasm]. beta-glucuronidase reaction product export Acetyl 4-Aminobenzoylglycine, periplasmatic, no gene assigned.
- Acetyl 4-Aminobenzoylglycine [extracellular space] <=> Acetyl 4-Aminobenzoylglycine [periplasm]. Acetyl 4-Aminobenzoylglycine diffusion extracellular to periplasm, no gene assigned.
- Acetate [extracellular space] <=> Acetate [periplasm]. acetate diffusion extracellular to periplasm, no gene assigned.
- Acetate [periplasm] <=> Acetate [cytosol]. acetate transporter, periplasmatic, no gene assigned.
- Adenosine [extracellular space] <=> Adenosine [periplasm]. Adenosine diffusion extracellular to periplasm, no gene assigned.
- Adenosine [periplasm] + H+ [periplasm] <=> Adenosine [cytosol] + H+ [cytosol]. Adenosine Transport Cnt3, periplasmatic, no gene assigned.
- Adenosylcobalamin [extracellular space] <=> Adenosylcobalamin [periplasm]. Adenosylcobalamin diffusion extracellular to periplasm, no gene assigned.
- Adenosylcobalamin [periplasm] + ATP [cytosol] + H2O [cytosol] => Adenosylcobalamin [cytosol] + ADP [cytosol] + H+ [cytosol] + phosphate [cytosol]. Adenosylcobalamin transport via ABC system, periplasmatic, no gene assigned.
- Adenosylcobalamin [cytosol] => Adenosylcobalamin [periplasm]. Release of B12 by SIMPle Diffusion, periplasmatic, no gene assigned.
- 2-Oxoglutarate [extracellular space] <=> 2-Oxoglutarate [periplasm]. 2-Oxoglutarate diffusion extracellular to periplasm, no gene assigned.
- 2-Oxoglutarate [periplasm] + H+ [periplasm] <=> 2-Oxoglutarate [cytosol] + H+ [cytosol]. 2-oxoglutarate reversible transport via symport, periplasmatic, no gene assigned.
- L-alanyl-L-aspartate [extracellular space] <=> L-alanyl-L-aspartate [periplasm]. L-alanyl-L-aspartate diffusion extracellular to periplasm, no gene assigned.

Subsystem: Transport, periplasmatic